EMBL GEMs Allobaculum stercoricanis DSM 13633: Glycerophospholipid metabolism
Organism: Allobaculum stercoricanis DSM 13633
21 reactions and 3 genes.
The model file names no subsystems; reactions are grouped by the subsystem or pathway that their identifiers have in BiGG, VMH, KEGG or MetaCyc, so a group may be only a fragment of its pathway.

1. 2-acyl-glycerophospho-ethanolamine acyltransferase (n-C12:0)
   2-Acyl-sn-glycero-3-phosphoethanolamine (n-C12:0) + ATP + Dodecanoate (n-C12:0) => AMP + Phosphatidylethanolamine (didodecanoyl, n-C12:0) + Diphosphate  (cytosol)

2. 2-acyl-glycerophospho-ethanolamine acyltransferase (n-C14:0)
   2-Acyl-sn-glycero-3-phosphoethanolamine (n-C14:0) + ATP + Tetradecanoate (n-C14:0) => AMP + Phosphatidylethanolamine (ditetradecanoyl, n-C14:0) + Diphosphate  (cytosol)

3. 2-acyl-glycerophospho-ethanolamine acyltransferase (n-C14:1)
   2-Acyl-sn-glycero-3-phosphoethanolamine (n-C14:1) + ATP + Tetradecenoate (n-C14:1) => AMP + Phosphatidylethanolamine (ditetradec-7-enoyl, n-C14:1) + Diphosphate  (cytosol)

4. 2-acyl-glycerophospho-ethanolamine acyltransferase (n-C16:0), EC 2.3.1.40
   2-Acyl-sn-glycero-3-phosphoethanolamine (n-C16:0) + ATP + Hexadecanoate (n-C16:0) => AMP + Phosphatidylethanolamine (dihexadecanoyl, n-C16:0) + Diphosphate  (cytosol)

5. 2-acyl-glycerophospho-ethanolamine acyltransferase (n-C16:1)
   2-Acyl-sn-glycero-3-phosphoethanolamine (n-C16:1) + ATP + Hexadecenoate (n-C16:1) => AMP + Phosphatidylethanolamine (dihexadec-9enoyl, n-C16:1) + Diphosphate  (cytosol)

6. 2-acyl-glycerophospho-ethanolamine acyltransferase (n-C18:0), EC 2.3.1.40
   2-Acyl-sn-glycero-3-phosphoethanolamine (n-C18:0) + ATP + Octadecanoate (n-C18:0) => AMP + Phosphatidylethanolamine (dioctadecanoyl, n-C18:0) + Diphosphate  (cytosol)

7. 2-acyl-glycerophospho-ethanolamine acyltransferase (n-C18:1)
   2-Acyl-sn-glycero-3-phosphoethanolamine (n-C18:1) + ATP + Octadecenoate (n-C18:1) => AMP + Phosphatidylethanolamine (dioctadec-11-enoyl, n-C18:1) + Diphosphate  (cytosol)

8. 2-acyl-glycerophospho-glycerol acyltransferase (n-C16:0)
   2-Acyl-sn-glycero-3-phosphoglycerol (n-C16:0) + ATP + Hexadecanoate (n-C16:0) => AMP + Phosphatidylglycerol (dihexadecanoyl, n-C16:0) + Diphosphate  (cytosol)

9. 2-acyl-glycerophospho-glycerol acyltransferase (n-C18:0)
   2-Acyl-sn-glycero-3-phosphoglycerol (n-C18:0) + ATP + Octadecanoate (n-C18:0) => AMP + Phosphatidylglycerol (dioctadecanoyl, n-C18:0) + Diphosphate  (cytosol)

10. Glycerophosphodiester phosphodiesterase (Glycerophosphoethanolamine), EC 3.1.4.46
   Sn-Glycero-3-phosphoethanolamine + H2O => Ethanolamine + Glycerol 3-phosphate + H+  (cytosol)
   Genes: ALLST_RS0107045 [WP_083922026_1]

11. Glycerol-3-phosphate dehydrogenase (NAD), EC 1.1.1.94
   Glycerol 3-phosphate + NAD+ <=> Dihydroxyacetone phosphate + H+ + NADH  (cytosol)
   Genes: ALLST_RS0104430 [WP_019892882_1] or ALLST_RS0105655 [WP_019893126_1]

12. Glycerophosphodiester phosphodiesterase (Glycerophosphoglycerol), EC 3.1.4.46
   Glycerophosphoglycerol + H2O => Glycerol + Glycerol 3-phosphate + H+  (cytosol)
   Genes: ALLST_RS0107045 [WP_083922026_1]

13. Phospholipase A1 (phosphatidylethanolamine, n-C12:0) (periplasm)
   H2O + Phosphatidylethanolamine (didodecanoyl, n-C12:0) => 2-Acyl-sn-glycero-3-phosphoethanolamine (n-C12:0) + Dodecanoate (n-C12:0) + H+  (periplasm)

14. Phospholipase A1 (phosphatidylethanolamine, n-C14:0) (periplasm)
   H2O + Phosphatidylethanolamine (ditetradecanoyl, n-C14:0) => 2-Acyl-sn-glycero-3-phosphoethanolamine (n-C14:0) + H+ + Tetradecanoate (n-C14:0)  (periplasm)

15. Phospholipase A1 (phosphatidylethanolamine, n-C14:1) (periplasm)
   H2O + Phosphatidylethanolamine (ditetradec-7-enoyl, n-C14:1) => 2-Acyl-sn-glycero-3-phosphoethanolamine (n-C14:1) + H+ + Tetradecenoate (n-C14:1)  (periplasm)

16. Phospholipase A1 (phosphatidylethanolamine, n-C16:0) (periplasm), EC 3.1.1.32
   H2O + Phosphatidylethanolamine (dihexadecanoyl, n-C16:0) => 2-Acyl-sn-glycero-3-phosphoethanolamine (n-C16:0) + H+ + Hexadecanoate (n-C16:0)  (periplasm)

17. Phospholipase A1 (phosphatidylethanolamine, n-C16:1) (periplasm)
   H2O + Phosphatidylethanolamine (dihexadec-9enoyl, n-C16:1) => 2-Acyl-sn-glycero-3-phosphoethanolamine (n-C16:1) + H+ + Hexadecenoate (n-C16:1)  (periplasm)

18. Phospholipase A1 (phosphatidylethanolamine, n-C18:0) (periplasm), EC 3.1.1.32
   H2O + Phosphatidylethanolamine (dioctadecanoyl, n-C18:0) => 2-Acyl-sn-glycero-3-phosphoethanolamine (n-C18:0) + H+ + Octadecanoate (n-C18:0)  (periplasm)

19. Phospholipase A1 (phosphatidylethanolamine, n-C18:1) (periplasm)
   H2O + Phosphatidylethanolamine (dioctadec-11-enoyl, n-C18:1) => 2-Acyl-sn-glycero-3-phosphoethanolamine (n-C18:1) + H+ + Octadecenoate (n-C18:1)  (periplasm)

20. Phospholipase A1 (phosphatidylglycerol, n-C16:0) (periplasm)
   H2O + Phosphatidylglycerol (dihexadecanoyl, n-C16:0) => 2-Acyl-sn-glycero-3-phosphoglycerol (n-C16:0) + H+ + Hexadecanoate (n-C16:0)  (periplasm)

21. Phospholipase A1 (phosphatidylglycerol, n-C18:0) (periplasm)
   H2O + Phosphatidylglycerol (dioctadecanoyl, n-C18:0) => 2-Acyl-sn-glycero-3-phosphoglycerol (n-C18:0) + H+ + Octadecanoate (n-C18:0)  (periplasm)